One subsystem of Roseibacterium-elongatum (paromita98/RECONSTRUCTION-OF-GENOME-SCALE-METABOLIC-MODEL), a genome-scale metabolic model of Roseicyclus elongatus: 3 reactions and 1 gene.

1. rxn04674, EC 2.1.1.163
   S-Adenosyl-L-methionine + Demethylphylloquinone => H+ + S-Adenosyl-homocysteine + Vitamin K1  (cytosol)
   Genes: NZ_CP004372_1_1295038_1295823

2. S-adenosylmethione:2-demthylmenaquinole methyltransferase (menaquinone 8), EC 2.1.1.163
   S-Adenosyl-L-methionine + 2-Demethylmenaquinol 8 => H+ + S-Adenosyl-homocysteine + Menaquinol 8  (cytosol)
   Genes: NZ_CP004372_1_1295038_1295823

3. RXN-9220, EC 2.1.1.163
   S-Adenosyl-L-methionine + 2-[(2E,6E,10E,14E,18E)-3,7,11,15,19,23-hexamethyltetracosa-2,6,10,14,18,22-hexaen-1-yl]naphthalene-1,4-diol => H+ + S-Adenosyl-homocysteine + Menaquinol6  (cytosol)
   Genes: NZ_CP004372_1_1295038_1295823

Subsystem: menaquinol-4 biosynthesis I